Metabolic pathways - Haliangium ochraceum (part 4 of 8)
KEGG pathway hoh01100
Organism: Haliangium ochraceum (Prokaryotes > Bacteria > Myxococcota > Haliangium)
Derived from the reference map by orthology, which does not show that the pathway is active here.

Pimeloyl-ACP biosynthesis, BioC-BioH pathway, malonyl-ACP => pimeloyl-ACP (module M00572, partly present):
9. Enoylpimeloyl-[acp] methyl ester <=> Pimeloyl-[acyl-carrier protein] methyl ester. Enoylpimeloyl-[acp] methyl ester + NADPH + H+ <=> Pimeloyl-[acyl-carrier protein] methyl ester + NADP+ (R10122, EC 1.3.1.10). Catalysed by enoyl-[acyl-carrier protein] reductase I: Hoch_4907.
10. Pimeloyl-[acyl-carrier protein] methyl ester <=> Pimeloyl-[acyl-carrier protein]. Reaction R09725. No gene is listed for this step.

Formaldehyde assimilation, serine pathway (module M00346, partly present):
1. Glycine <=> L-Serine. Reaction R00945 (Hoch_3769), as in step 6 of module M00532.
2. L-Serine <=> Hydroxypyruvate. Reaction R00588 (Hoch_1789), as in step 7 of module M00532.
3. Hydroxypyruvate <=> D-Glycerate. Reaction R01388 (Hoch_3783), as in step 8 of module M00532.
4. D-Glycerate <=> 2-Phospho-D-glycerate. D-Glycerate + ATP <=> 2-Phospho-D-glycerate + ADP (R08572, EC 2.7.1.165). Catalysed by glycerate 2-kinase: Hoch_2496, Hoch_4287.
5. 2-Phospho-D-glycerate <=> Phosphoenolpyruvate. Reaction R00658 (Hoch_2249), as in step 9 of module M00001.
6. Phosphoenolpyruvate <=> Oxaloacetate. Orthophosphate + Oxaloacetate <=> H2O + Phosphoenolpyruvate + CO2 (R00345, EC 4.1.1.31). Catalysed by phosphoenolpyruvate carboxylase: Hoch_3806.
7. Oxaloacetate <=> (S)-Malate. Reaction R00342 (Hoch_4268), as in step 10 of module M00009.
8. (S)-Malate <=> L-Malyl-CoA. Reaction R01256. No gene is listed for this step.
9. L-Malyl-CoA <=> Glyoxylate. Reaction R00473. No gene is listed for this step.
10. Glyoxylate <=> Glycine. Reaction R00588 (Hoch_1789), as in step 7 of module M00532.

Methionine salvage pathway (module M00034, partly present):
1. L-Methionine <=> S-Adenosyl-L-methionine. Orthophosphate + Diphosphate + S-Adenosyl-L-methionine <=> ATP + L-Methionine + H2O (R00177, EC 2.5.1.6). Catalysed by S-adenosylmethionine synthetase: Hoch_4271.
2. S-Adenosyl-L-methionine <=> S-Adenosylmethioninamine. S-Adenosyl-L-methionine + H+ <=> S-Adenosylmethioninamine + CO2 (R00178, EC 4.1.1.50). Catalysed by S-adenosylmethionine decarboxylase: Hoch_4704.
3. S-Adenosylmethioninamine <=> 5'-Methylthioadenosine. S-Adenosylmethioninamine + Putrescine <=> 5'-Methylthioadenosine + Spermidine (R01920, EC 2.5.1.16). Catalysed by spermidine synthase: Hoch_2743, Hoch_4705.
4. 5'-Methylthioadenosine <=> 5-Methylthio-D-ribose. Reaction R01401. No gene is listed for this step.
5. 5-Methylthio-D-ribose <=> S-Methyl-5-thio-D-ribose 1-phosphate. Reaction R04143. No gene is listed for this step.
- Alternative to steps 4-5: 5'-Methylthioadenosine <=> S-Methyl-5-thio-D-ribose 1-phosphate. 5'-Methylthioadenosine + Orthophosphate <=> Adenine + S-Methyl-5-thio-D-ribose 1-phosphate (R01402, EC 2.4.2.28). Catalysed by 5'-methylthioadenosine phosphorylase: Hoch_6331; purine-nucleoside/S-methyl-5'-thioadenosine phosphorylase / adenosine deaminase: Hoch_0177.
6. S-Methyl-5-thio-D-ribose 1-phosphate <=> S-Methyl-5-thio-D-ribulose 1-phosphate (R04420, EC 5.3.1.23). Catalysed by methylthioribose-1-phosphate isomerase: Hoch_6765.
7. S-Methyl-5-thio-D-ribulose 1-phosphate <=> 2,3-Diketo-5-methylthiopentyl-1-phosphate. S-Methyl-5-thio-D-ribulose 1-phosphate <=> 2,3-Diketo-5-methylthiopentyl-1-phosphate + H2O (R07392, EC 4.2.1.109). Catalysed by methylthioribulose-1-phosphate dehydratase: Hoch_4248.
8. 2,3-Diketo-5-methylthiopentyl-1-phosphate <=> 2-Hydroxy-3-keto-5-methylthiopentenyl-1-phosphate. Reaction R07393. No gene is listed for this step.
9. 2-Hydroxy-3-keto-5-methylthiopentenyl-1-phosphate <=> 1,2-Dihydroxy-5-(methylthio)pent-1-en-3-one. Reaction R07394. No gene is listed for this step.
10. 1,2-Dihydroxy-5-(methylthio)pent-1-en-3-one <=> 4-Methylthio-2-oxobutanoic acid. 1,2-Dihydroxy-5-(methylthio)pent-1-en-3-one + Oxygen <=> 4-Methylthio-2-oxobutanoic acid + Formate (R07364, EC 1.13.11.54). Catalysed by 1,2-dihydroxy-3-keto-5-methylthiopentene dioxygenase: Hoch_4249.
11. 4-Methylthio-2-oxobutanoic acid => L-Methionine. Reaction R07396 or R12507. No gene is listed for this step.

Menaquinone biosynthesis, chorismate (+ polyprenyl-PP) => menaquinol (module M00116, partly present):
1. Chorismate <=> Isochorismate (R01717, EC 5.4.4.2). Catalysed by isochorismate synthase: Hoch_2018; menaquinone-specific isochorismate synthase: Hoch_5716.
2. Isochorismate <=> 2-Succinyl-5-enolpyruvyl-6-hydroxy-3-cyclohexene-1-carboxylate. Isochorismate + 2-Oxoglutarate <=> 2-Succinyl-5-enolpyruvyl-6-hydroxy-3-cyclohexene-1-carboxylate + CO2 (R08165, EC 2.2.1.9). Catalysed by 2-succinyl-5-enolpyruvyl-6-hydroxy-3-cyclohexene-1-carboxylate synthase: Hoch_5717.
3. 2-Succinyl-5-enolpyruvyl-6-hydroxy-3-cyclohexene-1-carboxylate <=> (1R,6R)-6-Hydroxy-2-succinylcyclohexa-2,4-diene-1-carboxylate. 2-Succinyl-5-enolpyruvyl-6-hydroxy-3-cyclohexene-1-carboxylate <=> (1R,6R)-6-Hydroxy-2-succinylcyclohexa-2,4-diene-1-carboxylate + Pyruvate (R08166, EC 4.2.99.20). Catalysed by 2-succinyl-6-hydroxy-2,4-cyclohexadiene-1-carboxylate synthase: Hoch_5610.
4. (1R,6R)-6-Hydroxy-2-succinylcyclohexa-2,4-diene-1-carboxylate <=> 2-Succinylbenzoate. Reaction R04031. No gene is listed for this step.
5. 2-Succinylbenzoate <=> 2-Succinylbenzoyl-CoA. ATP + 2-Succinylbenzoate + CoA <=> AMP + Diphosphate + 2-Succinylbenzoyl-CoA (R04030, EC 6.2.1.26). Catalysed by o-succinylbenzoate---CoA ligase: Hoch_5720.
6. 2-Succinylbenzoyl-CoA <=> 1,4-Dihydroxy-2-naphthoyl-CoA. 2-Succinylbenzoyl-CoA <=> 1,4-Dihydroxy-2-naphthoyl-CoA + H2O (R07263, EC 4.1.3.36). Catalysed by naphthoate synthase: Hoch_6464.
7. 1,4-Dihydroxy-2-naphthoyl-CoA <=> 1,4-Dihydroxy-2-naphthoate. Reaction R07262. No gene is listed for this step.
8. 1,4-Dihydroxy-2-naphthoate + all-trans-Polyprenyl diphosphate <=> Demethylmenaquinol. all-trans-Polyprenyl diphosphate + 1,4-Dihydroxy-2-naphthoate <=> Demethylmenaquinol + Diphosphate + CO2 (R10757, EC 2.5.1.74). Catalysed by 1,4-dihydroxy-2-naphthoate polyprenyltransferase: Hoch_5718.
9. Demethylmenaquinol <=> Menaquinol. Demethylmenaquinol + S-Adenosyl-L-methionine <=> Menaquinol + S-Adenosyl-L-homocysteine (R09736, EC 2.1.1.163). Catalysed by demethylmenaquinone methyltransferase / 2-methoxy-6-polyprenyl-1,4-benzoquinol methylase: Hoch_5715.

Methionine biosynthesis, aspartate => homoserine => methionine (module M00017, partly present):
1. L-Aspartate <=> 4-Phospho-L-aspartate. Reaction R00480 (Hoch_1786, Hoch_4360, Hoch_4947, Hoch_6167, Hoch_6475), as in step 1 of module M00016.
2. 4-Phospho-L-aspartate <=> L-Aspartate 4-semialdehyde. Reaction R02291 (Hoch_2542, Hoch_4359, Hoch_6171), as in step 2 of module M00016.
3. L-Aspartate 4-semialdehyde <=> L-Homoserine. Reaction R01773 (Hoch_2251), as in step 3 of module M00018. Alternatively: Reaction R01775 (Hoch_2251), as in step 3 of module M00018.
4. L-Homoserine <=> O-Succinyl-L-homoserine. Reaction R01777. No gene is listed for this step.
5. O-Succinyl-L-homoserine <=> L-Cystathionine. O-Succinyl-L-homoserine + L-Cysteine <=> L-Cystathionine + Succinate (R03260, EC 2.5.1.48). Catalysed by cystathionine gamma-synthase: Hoch_3411, Hoch_5099.
6. From the product of step 3: L-Homoserine <=> O-Phospho-L-homoserine. Reaction R01771 (Hoch_2392), as in step 4 of module M00018.
7. O-Phospho-L-homoserine <=> L-Cystathionine. Reaction R13363. No gene is listed for this step.
8. L-Cystathionine <=> L-Homocysteine. Reaction R01286. No gene is listed for this step.
9. L-Homocysteine <=> L-Methionine. 5-Methyltetrahydrofolate + L-Homocysteine <=> Tetrahydrofolate + L-Methionine (R00946, EC 2.1.1.13). Catalysed by 5-methyltetrahydrofolate--homocysteine methyltransferase: Hoch_5287; methionine synthase / methylenetetrahydrofolate reductase (NADH): Hoch_4784.

De novo pyrimidine biosynthesis, glutamine (+ PRPP) => UMP (module M00051, partly present):
1. L-Glutamine <=> Carbamoyl phosphate. Reaction R00575 (Hoch_4206, Hoch_3947), as in step 2 of module M00978.
2. Carbamoyl phosphate <=> N-Carbamoyl-L-aspartate. Carbamoyl phosphate + L-Aspartate <=> Orthophosphate + N-Carbamoyl-L-aspartate (R01397, EC 2.1.3.2). Catalysed by aspartate carbamoyltransferase catalytic subunit: Hoch_5324.
3. N-Carbamoyl-L-aspartate <=> (S)-Dihydroorotate. (S)-Dihydroorotate + H2O <=> N-Carbamoyl-L-aspartate (R01993, EC 3.5.2.3). Catalysed by dihydroorotase: Hoch_3948.
4. (S)-Dihydroorotate <=> Orotate. (S)-Dihydroorotate + Quinone <=> Orotate + Hydroquinone (R01868, EC 1.3.5.2). Catalysed by dihydroorotate dehydrogenase: Hoch_0509.
5. Orotate + 5-Phospho-alpha-D-ribose 1-diphosphate <=> Orotidine 5'-phosphate. Orotidine 5'-phosphate + Diphosphate <=> Orotate + 5-Phospho-alpha-D-ribose 1-diphosphate (R01870, EC 2.4.2.10). Catalysed by orotate phosphoribosyltransferase: Hoch_3734, Hoch_5105.
6. Orotidine 5'-phosphate <=> UMP. Orotidine 5'-phosphate <=> UMP + CO2 (R00965, EC 4.1.1.23). Catalysed by orotidine-5'-phosphate decarboxylase: Hoch_3861.

Leucine degradation, leucine => acetoacetate + acetyl-CoA (module M00036, partly present):
1. L-Leucine <=> 4-Methyl-2-oxopentanoate. L-Leucine + 2-Oxoglutarate <=> 4-Methyl-2-oxopentanoate + L-Glutamate (R01090, EC 2.6.1.42). Catalysed by branched-chain amino acid aminotransferase: Hoch_1085, Hoch_3033, Hoch_3367, Hoch_6151, Hoch_6535.
2. 4-Methyl-2-oxopentanoate + Enzyme N6-(lipoyl)lysine => [Dihydrolipoyllysine-residue (2-methylpropanoyl)transferase] S-(3-methylbutanoyl)dihydrolipoyllysine. 4-Methyl-2-oxopentanoate + Thiamin diphosphate <=> 3-Methyl-1-hydroxybutyl-ThPP + CO2 (R07601, EC 1.2.4.4). Catalysed by 2-oxoisovalerate dehydrogenase E1 component: Hoch_2652. Then: 3-Methyl-1-hydroxybutyl-ThPP + Enzyme N6-(lipoyl)lysine <=> [Dihydrolipoyllysine-residue (2-methylpropanoyl)transferase] S-(3-methylbutanoyl)dihydrolipoyllysine + Thiamin diphosphate (R07602, EC 1.2.4.4). Catalysed by 2-oxoisovalerate dehydrogenase E1 component: Hoch_2652.
3. [Dihydrolipoyllysine-residue (2-methylpropanoyl)transferase] S-(3-methylbutanoyl)dihydrolipoyllysine <=> 3-Methylbutanoyl-CoA + Enzyme N6-(dihydrolipoyl)lysine. Reaction R04097. No gene is listed for this step.
4. Enzyme N6-(dihydrolipoyl)lysine <=> Enzyme N6-(lipoyl)lysine. Reaction R07618 (Hoch_0240, Hoch_3234, Hoch_3705, Hoch_4996), as in step 6 of module M00009.
5. From the product of step 3: 3-Methylbutanoyl-CoA <=> 3-Methylcrotonyl-CoA. 3-Methylbutanoyl-CoA + FAD <=> 3-Methylcrotonyl-CoA + FADH2 (R04095, EC 1.3.8.4, 1.3.8.7). Catalysed by acyl-CoA dehydrogenase: Hoch_1654, Hoch_3365, Hoch_4197, Hoch_5486; isovaleryl-CoA dehydrogenase: Hoch_5062.
6. 3-Methylcrotonyl-CoA <=> 3-Methylglutaconyl-CoA. Reaction R04138. No gene is listed for this step.
7. 3-Methylglutaconyl-CoA <=> (S)-3-Hydroxy-3-methylglutaryl-CoA. Reaction R02085. No gene is listed for this step.
8. (S)-3-Hydroxy-3-methylglutaryl-CoA <=> Acetoacetate. (S)-3-Hydroxy-3-methylglutaryl-CoA <=> Acetyl-CoA + Acetoacetate (R01360, EC 4.1.3.4). Catalysed by hydroxymethylglutaryl-CoA lyase: Hoch_3592.

C5 isoprenoid biosynthesis, mevalonate pathway (module M00095, partly present):
1. Acetyl-CoA <=> Acetoacetyl-CoA. Reaction R00238 (Hoch_1657, Hoch_3781, Hoch_4631, Hoch_3455, Hoch_6698), as in step 28 of module M00087.
2. Acetoacetyl-CoA + Acetyl-CoA <=> (S)-3-Hydroxy-3-methylglutaryl-CoA. (S)-3-Hydroxy-3-methylglutaryl-CoA + CoA <=> Acetyl-CoA + H2O + Acetoacetyl-CoA (R01978, EC 2.3.3.10). Catalysed by hydroxymethylglutaryl-CoA synthase: Hoch_1179, Hoch_4396.
3. (S)-3-Hydroxy-3-methylglutaryl-CoA <=> (R)-Mevalonate. Reaction R02082. No gene is listed for this step.
4. (R)-Mevalonate <=> (R)-5-Phosphomevalonate. ATP + (R)-Mevalonate <=> ADP + (R)-5-Phosphomevalonate (R02245, EC 2.7.1.36). Catalysed by mevalonate kinase: Hoch_3409.
5. (R)-5-Phosphomevalonate <=> (R)-5-Diphosphomevalonate. ATP + (R)-5-Phosphomevalonate <=> ADP + (R)-5-Diphosphomevalonate (R03245, EC 2.7.4.2). Catalysed by phosphomevalonate kinase: Hoch_3407.
6. (R)-5-Diphosphomevalonate <=> Isopentenyl diphosphate. ATP + (R)-5-Diphosphomevalonate <=> ADP + Orthophosphate + Isopentenyl diphosphate + CO2 (R01121, EC 4.1.1.33). Catalysed by diphosphomevalonate decarboxylase: Hoch_3408.
7. Isopentenyl diphosphate <=> Dimethylallyl diphosphate (R01123, EC 5.3.3.2). Catalysed by isopentenyl-diphosphate Delta-isomerase: Hoch_3410.

Arginine biosynthesis, glutamate => acetylcitrulline => arginine (module M00845, partly present):
1. L-Glutamate <=> N-Acetyl-L-glutamate. Reaction R00259. No gene is listed for this step.
2. N-Acetyl-L-glutamate <=> N-Acetyl-L-glutamate 5-phosphate. ATP + N-Acetyl-L-glutamate <=> ADP + N-Acetyl-L-glutamate 5-phosphate (R02649, EC 2.7.2.8). Catalysed by acetylglutamate kinase: Hoch_4935; N-acetyl-gamma-glutamyl-phosphate reductase / acetylglutamate kinase: Hoch_4300.
3. N-Acetyl-L-glutamate 5-phosphate <=> N-Acetyl-L-glutamate 5-semialdehyde. N-Acetyl-L-glutamate 5-semialdehyde + Orthophosphate + NADP+ <=> N-Acetyl-L-glutamate 5-phosphate + NADPH + H+ (R03443, EC 1.2.1.38). Catalysed by N-acetyl-gamma-glutamyl-phosphate reductase / acetylglutamate kinase: Hoch_4300.
4. N-Acetyl-L-glutamate 5-semialdehyde <=> N-Acetylornithine. N-Acetylornithine + 2-Oxoglutarate <=> N-Acetyl-L-glutamate 5-semialdehyde + L-Glutamate (R02283, EC 2.6.1.11). Catalysed by acetylornithine/N-succinyldiaminopimelate aminotransferase: Hoch_0395.
5. N-Acetylornithine + Carbamoyl phosphate <=> N-Acetyl-L-citrulline. Reaction R07245. No gene is listed for this step.
6. N-Acetyl-L-citrulline <=> L-Citrulline. N-Acetyl-L-citrulline + H2O <=> Acetate + L-Citrulline (R09107, EC 3.5.1.16). Catalysed by acetylornithine deacetylase: Hoch_2538.
7. L-Citrulline + L-Aspartate <=> N-(L-Arginino)succinate. Reaction R01954 (Hoch_0390), as in step 4 of module M00978.
8. N-(L-Arginino)succinate <=> L-Arginine + Fumarate. Reaction R01086 (Hoch_5512), as in step 5 of module M00978.

Pyrimidine deoxyribonucleotide biosynthesis, UDP => dTTP (module M00938, partly present):
1. UDP <=> dUDP. Reaction R02018 (Hoch_5520), as in step 7 of module M00053.
2. dUDP <=> dUTP. Reaction R02331 (Hoch_5149), as in step 8 of module M00053.
3. dUTP <=> dUMP. dUTP + H2O <=> dUMP + Diphosphate (R02100, EC 3.6.1.23). Catalysed by dUTP diphosphatase: Hoch_3846.
4. dUMP <=> dTMP. dUMP + 5,10-Methylenetetrahydrofolate <=> Dihydrofolate + dTMP (R02101, EC 2.1.1.45). Catalysed by thymidylate synthase: Hoch_5412.
5. dTMP <=> dTDP. ATP + dTMP <=> ADP + dTDP (R02094, EC 2.7.4.9). Catalysed by dTMP kinase: Hoch_5614, Hoch_5864.
6. dTDP <=> dTTP. ATP + dTDP <=> ADP + dTTP (R02093, EC 2.7.4.6). Catalysed by nucleoside-diphosphate kinase: Hoch_5149.

Thiamine biosynthesis, prokaryotes, AIR (+ DXP/glycine) => TMP/TPP (module M00895, partly present):
1. Sulfur-carrier protein <=> Adenylyl-[sulfur-carrier protein]. Reaction R07459. No gene is listed for this step.
2. Adenylyl-[sulfur-carrier protein] <=> Thiocarboxy-[sulfur-carrier protein]. [Enzyme]-S-sulfanylcysteine + Adenylyl-[sulfur-carrier protein] + Reduced acceptor <=> AMP + Thiocarboxy-[sulfur-carrier protein] + [Enzyme]-cysteine + Acceptor (R07461, EC 2.8.1.4). Catalysed by tRNA uracil 4-sulfurtransferase: Hoch_2546.
3. New starting compound: Glycine <=> Iminoglycine. Glycine + Oxygen <=> Iminoglycine + Hydrogen peroxide (R07463, EC 1.4.3.19). Catalysed by glycine oxidase: Hoch_1370.
4. 1-Deoxy-D-xylulose 5-phosphate + Iminoglycine + Thiocarboxy-[sulfur-carrier protein] <=> 2-[(2R,5Z)-2-Carboxy-4-methylthiazol-5(2H)-ylidene]ethyl phosphate. 1-Deoxy-D-xylulose 5-phosphate + Iminoglycine + Thiocarboxy-[sulfur-carrier protein] <=> 2-[(2R,5Z)-2-Carboxy-4-methylthiazol-5(2H)-ylidene]ethyl phosphate + Sulfur-carrier protein + 2 H2O (R10247, EC 2.8.1.10). Catalysed by thiazole synthase: Hoch_4104.
5. 2-[(2R,5Z)-2-Carboxy-4-methylthiazol-5(2H)-ylidene]ethyl phosphate <=> 2-(2-Carboxy-4-methylthiazol-5-yl)ethyl phosphate. Reaction R09977. No gene is listed for this step.
6. New starting compound: Aminoimidazole ribotide <=> 4-Amino-2-methyl-5-(phosphooxymethyl)pyrimidine. Aminoimidazole ribotide + S-Adenosyl-L-methionine <=> 4-Amino-2-methyl-5-(phosphooxymethyl)pyrimidine + 5'-Deoxyadenosine + L-Methionine + Formate + CO (R03472, EC 4.1.99.17). Catalysed by phosphomethylpyrimidine synthase: Hoch_5222.
7. 4-Amino-2-methyl-5-(phosphooxymethyl)pyrimidine <=> 4-Amino-5-hydroxymethyl-2-methylpyrimidine diphosphate. ATP + 4-Amino-2-methyl-5-(phosphooxymethyl)pyrimidine <=> ADP + 4-Amino-5-hydroxymethyl-2-methylpyrimidine diphosphate (R04509, EC 2.7.4.7). Catalysed by hydroxymethylpyrimidine/phosphomethylpyrimidine kinase: Hoch_2426.
8. 4-Amino-5-hydroxymethyl-2-methylpyrimidine diphosphate + 2-(2-Carboxy-4-methylthiazol-5-yl)ethyl phosphate <=> Thiamin monophosphate. 4-Amino-5-hydroxymethyl-2-methylpyrimidine diphosphate + 2-(2-Carboxy-4-methylthiazol-5-yl)ethyl phosphate <=> Thiamin monophosphate + Diphosphate + CO2 (R10712, EC 2.5.1.3). Catalysed by thiamine-phosphate pyrophosphorylase: Hoch_0014, Hoch_4105.
9. Thiamin monophosphate <=> Thiamin diphosphate. Reaction R00617. No gene is listed for this step.

PreQ1 biosynthesis, GTP => 7-Aminomethyl-7-deazaguanine (module M00988, partly present):
1. GTP <=> Formamidopyrimidine nucleoside triphosphate. Reaction R00428 (Hoch_6562), as in step 1 of module M00126.
2. Formamidopyrimidine nucleoside triphosphate <=> 2,5-Diaminopyrimidine nucleoside triphosphate. Reaction R05046 (Hoch_6562), as in step 2 of module M00126.
3. 2,5-Diaminopyrimidine nucleoside triphosphate <=> 2,5-Diamino-6-(5'-triphosphoryl-3',4'-trihydroxy-2'-oxopentyl)-amino-4-oxopyrimidine. Reaction R05048 (Hoch_6562), as in step 3 of module M00126.
4. 2,5-Diamino-6-(5'-triphosphoryl-3',4'-trihydroxy-2'-oxopentyl)-amino-4-oxopyrimidine <=> 7,8-Dihydroneopterin 3'-triphosphate. Reaction R04639 (Hoch_6562), as in step 4 of module M00126.
5. 7,8-Dihydroneopterin 3'-triphosphate <=> 6-Carboxy-5,6,7,8-tetrahydropterin. 7,8-Dihydroneopterin 3'-triphosphate + H2O <=> 6-Carboxy-5,6,7,8-tetrahydropterin + Acetaldehyde + Triphosphate (R09959, EC 4.1.2.50). Catalysed by 6-pyruvoyltetrahydropterin/6-carboxytetrahydropterin synthase: Hoch_3503, Hoch_5497.
6. 6-Carboxy-5,6,7,8-tetrahydropterin <=> 7-Carboxy-7-carbaguanine. 6-Carboxy-5,6,7,8-tetrahydropterin <=> 7-Carboxy-7-carbaguanine + Ammonia (R10002, EC 4.3.99.3). Catalysed by 7-carboxy-7-deazaguanine synthase: Hoch_2111.
7. 7-Carboxy-7-carbaguanine <=> 7-Cyano-7-carbaguanine. Reaction R09978. No gene is listed for this step.
8. 7-Cyano-7-carbaguanine <=> 7-Aminomethyl-7-carbaguanine. Reaction R07605. No gene is listed for this step.

Tyrosine degradation, tyrosine => homogentisate (module M00044, partly present):
1. L-Tyrosine <=> 3-(4-Hydroxyphenyl)pyruvate. L-Tyrosine + 2-Oxoglutarate <=> 3-(4-Hydroxyphenyl)pyruvate + L-Glutamate (R00734, EC 2.6.1.1, 2.6.1.9). Catalysed by aspartate aminotransferase: Hoch_4968; histidinol-phosphate aminotransferase: Hoch_0106, Hoch_3273; aspartate aminotransferase: Hoch_5530.
2. 3-(4-Hydroxyphenyl)pyruvate <=> Homogentisate. 3-(4-Hydroxyphenyl)pyruvate + Oxygen <=> Homogentisate + CO2 (R02521, EC 1.13.11.27). Catalysed by 4-hydroxyphenylpyruvate dioxygenase: Hoch_6297, Hoch_6553.
3. Homogentisate <=> 4-Maleylacetoacetate. Homogentisate + Oxygen <=> 4-Maleylacetoacetate (R02519, EC 1.13.11.5). Catalysed by homogentisate 1,2-dioxygenase: Hoch_5825, Hoch_6552.
4. 4-Maleylacetoacetate <=> 4-Fumarylacetoacetate (R03181, EC 5.2.1.2). Catalysed by maleylacetoacetate isomerase: Hoch_6554.
5. 4-Fumarylacetoacetate <=> Acetoacetate + Fumarate. Acetoacetate + Fumarate <=> 4-Fumarylacetoacetate + H2O (R01364, EC 3.7.1.2). Catalysed by fumarylacetoacetate (FAA) hydrolase: Hoch_6555.

Pantothenate biosynthesis, valine/L-aspartate => pantothenate (module M00119, partly present):
1. L-Valine <=> 3-Methyl-2-oxobutanoic acid. L-Valine + 2-Oxoglutarate <=> 3-Methyl-2-oxobutanoic acid + L-Glutamate (R01214, EC 2.6.1.42). Catalysed by branched-chain amino acid aminotransferase: Hoch_1085, Hoch_3033, Hoch_3367, Hoch_6151, Hoch_6535.
2. 3-Methyl-2-oxobutanoic acid <=> 2-Dehydropantoate. 5,10-Methylenetetrahydrofolate + 3-Methyl-2-oxobutanoic acid + H2O <=> Tetrahydrofolate + 2-Dehydropantoate (R01226, EC 2.1.2.11). Catalysed by 3-methyl-2-oxobutanoate hydroxymethyltransferase: Hoch_2431.
3. 2-Dehydropantoate <=> (R)-Pantoate. (R)-Pantoate + NADP+ <=> 2-Dehydropantoate + NADPH + H+ (R02472, EC 1.1.1.169). Catalysed by 2-dehydropantoate 2-reductase: Hoch_6340.
4. New starting compound: L-Aspartate <=> beta-Alanine. L-Aspartate <=> beta-Alanine + CO2 (R00489, EC 4.1.1.15). Catalysed by glutamate decarboxylase: Hoch_6749.
5. (R)-Pantoate + beta-Alanine <=> Pantothenate. ATP + (R)-Pantoate + beta-Alanine <=> AMP + Diphosphate + Pantothenate (R02473, EC 6.3.2.1). Catalysed by pantoate--beta-alanine ligase: Hoch_2430.

F420 biosynthesis, archaea (module M00378, partly present):
1. 5-Amino-6-(1-D-ribitylamino)uracil <=> 5-Amino-5-(4-hydroxybenzyl)-6-(D-ribitylimino)-5,6-dihydrouracil. 5-Amino-6-(1-D-ribitylamino)uracil + L-Tyrosine + S-Adenosyl-L-methionine <=> 5-Amino-5-(4-hydroxybenzyl)-6-(D-ribitylimino)-5,6-dihydrouracil + Iminoglycine + L-Methionine + 5'-Deoxyadenosine (R12161, EC 2.5.1.147). Catalysed by FO synthase: Hoch_0059.
2. 5-Amino-5-(4-hydroxybenzyl)-6-(D-ribitylimino)-5,6-dihydrouracil <=> 7,8-Didemethyl-8-hydroxy-5-deazariboflavin. 5-Amino-5-(4-hydroxybenzyl)-6-(D-ribitylimino)-5,6-dihydrouracil + S-Adenosyl-L-methionine <=> 7,8-Didemethyl-8-hydroxy-5-deazariboflavin + Ammonia + L-Methionine + 5'-Deoxyadenosine (R12162, EC 4.3.1.32). Catalysed by FO synthase: Hoch_0059.
3. New starting compound: (2S)-2-Phospholactate <=> (2S)-Lactyl-2-diphospho-5'-guanosine. Reaction R09397. No gene is listed for this step.
4. (2S)-Lactyl-2-diphospho-5'-guanosine + 7,8-Didemethyl-8-hydroxy-5-deazariboflavin <=> Coenzyme F420-0. 7,8-Didemethyl-8-hydroxy-5-deazariboflavin + (2S)-Lactyl-2-diphospho-5'-guanosine <=> Coenzyme F420-0 + GMP (R09398, EC 2.7.8.28). Catalysed by LPPG:FO 2-phospho-L-lactate transferase: Hoch_0060.
5. Coenzyme F420-0 <=> Coenzyme F420-1. Coenzyme F420-0 + GTP + L-Glutamate <=> Coenzyme F420-1 + GDP + Orthophosphate (R09399, EC 6.3.2.31). Catalysed by coenzyme F420-0:L-glutamate ligase / coenzyme F420-1:gamma-L-glutamate ligase: Hoch_0061.
6. Coenzyme F420-1 <=> Coenzyme F420. Coenzyme F420-1 + GTP + L-Glutamate <=> Coenzyme F420 + GDP + Orthophosphate (R09400, EC 6.3.2.34). Catalysed by coenzyme F420-0:L-glutamate ligase / coenzyme F420-1:gamma-L-glutamate ligase: Hoch_0061.

Pyridoxal phosphate biosynthesis, erythrose-4P => pyridoxal-P (module M00124, partly present):
1. D-Erythrose 4-phosphate <=> 4-Phospho-D-erythronate. Reaction R01825. No gene is listed for this step.
2. 4-Phospho-D-erythronate <=> 2-Oxo-3-hydroxy-4-phosphobutanoate. Reaction R04210. No gene is listed for this step.
3. 2-Oxo-3-hydroxy-4-phosphobutanoate <=> O-Phospho-4-hydroxy-L-threonine. O-Phospho-4-hydroxy-L-threonine + 2-Oxoglutarate <=> 2-Oxo-3-hydroxy-4-phosphobutanoate + L-Glutamate (R05085, EC 2.6.1.52). Catalysed by phosphoserine aminotransferase: Hoch_0122.
4. O-Phospho-4-hydroxy-L-threonine <=> 2-Amino-3-oxo-4-phosphonooxybutyrate. O-Phospho-4-hydroxy-L-threonine + NAD+ <=> 2-Amino-3-oxo-4-phosphonooxybutyrate + NADH + H+ (R05681, EC 1.1.1.262). Catalysed by 4-hydroxythreonine-4-phosphate dehydrogenase: Hoch_6454.
5. 2-Amino-3-oxo-4-phosphonooxybutyrate <=> 3-Amino-2-oxopropyl phosphate. 2-Amino-3-oxo-4-phosphonooxybutyrate <=> 3-Amino-2-oxopropyl phosphate + CO2 (R07406, EC 1.1.1.262). Catalysed by 4-hydroxythreonine-4-phosphate dehydrogenase: Hoch_6454.
6. 3-Amino-2-oxopropyl phosphate <=> Pyridoxine phosphate. 3-Amino-2-oxopropyl phosphate + 1-Deoxy-D-xylulose 5-phosphate <=> Pyridoxine phosphate + Orthophosphate + 2 H2O (R05838, EC 2.6.99.2). Catalysed by pyridoxine 5-phosphate synthase: Hoch_3259.
7. Pyridoxine phosphate <=> Pyridoxal phosphate. Pyridoxine phosphate + Oxygen <=> Hydrogen peroxide + Pyridoxal phosphate (R00278, EC 1.4.3.5). Catalysed by pyridoxamine 5'-phosphate oxidase: Hoch_3489.

NAD biosynthesis, tryptophan => quinolinate => NAD (module M00912, partly present):
1. L-Tryptophan <=> L-Formylkynurenine. L-Tryptophan + Oxygen <=> L-Formylkynurenine (R00678, EC 1.13.11.11). Catalysed by tryptophan 2,3-dioxygenase: Hoch_0225.
2. L-Formylkynurenine <=> L-Kynurenine. Reaction R01959. No gene is listed for this step.
3. L-Kynurenine <=> 3-Hydroxy-L-kynurenine. Reaction R01960. No gene is listed for this step.
4. 3-Hydroxy-L-kynurenine <=> 3-Hydroxyanthranilate. 3-Hydroxy-L-kynurenine + H2O <=> 3-Hydroxyanthranilate + L-Alanine (R02668, EC 3.7.1.3). Catalysed by kynureninase: Hoch_3941, Hoch_5365.
5. 3-Hydroxyanthranilate <=> 2-Amino-3-carboxymuconate semialdehyde. Reaction R02665. No gene is listed for this step.
6. 2-Amino-3-carboxymuconate semialdehyde <=> Quinolinate. Quinolinate + H2O <=> 2-Amino-3-carboxymuconate semialdehyde (R04293). Non-enzymatic.
7. Quinolinate <=> Nicotinate D-ribonucleotide. Reaction R03348 (Hoch_6033), as in step 3 of module M00115.
8. Nicotinate D-ribonucleotide <=> Deamino-NAD+. Reaction R03005 (Hoch_3718), as in step 4 of module M00115.
9. Deamino-NAD+ <=> NAD+. Reaction R00257 (Hoch_3633), as in step 5 of module M00115.

Methylcitrate cycle (module M00982, partly present):
1. Oxaloacetate + Propanoyl-CoA <=> 2-Methylcitrate. Reaction R00931. No gene is listed for this step.
2. 2-Methylcitrate <=> 2-Methyl-trans-aconitate. Reaction R11263. No gene is listed for this step.
3. 2-Methyl-trans-aconitate <=> (Z)-But-2-ene-1,2,3-tricarboxylate. Reaction R11264. No gene is listed for this step.
4. (Z)-But-2-ene-1,2,3-tricarboxylate <=> (2S,3R)-3-Hydroxybutane-1,2,3-tricarboxylate. (2S,3R)-3-Hydroxybutane-1,2,3-tricarboxylate <=> (Z)-But-2-ene-1,2,3-tricarboxylate + H2O (R04425, EC 4.2.1.99). Catalysed by aconitate hydratase A / 2-methylisocitrate dehydratase: Hoch_6684.
5. (2S,3R)-3-Hydroxybutane-1,2,3-tricarboxylate <=> Succinate. (2S,3R)-3-Hydroxybutane-1,2,3-tricarboxylate <=> Pyruvate + Succinate (R00409, EC 4.1.3.30). Catalysed by isocitrate/methylisocitrate lyase: Hoch_6438.
6. Succinate <=> Fumarate. Reaction R02164 (Hoch_5880, Hoch_5879, Hoch_5881), as in step 8 of module M00009.
7. Fumarate <=> (S)-Malate. Reaction R01082 (Hoch_5566, Hoch_4795), as in step 9 of module M00009.
8. (S)-Malate <=> Oxaloacetate. Reaction R00342 (Hoch_4268), as in step 10 of module M00009.

Pyrimidine degradation, uracil => beta-alanine, thymine => 3-aminoisobutanoate (module M00046, partly present):
1. Uracil <=> 5,6-Dihydrouracil. Reaction R00978 or R00977. No gene is listed for this step.
2. 5,6-Dihydrouracil <=> 3-Ureidopropionate. 5,6-Dihydrouracil + H2O <=> 3-Ureidopropionate (R02269, EC 3.5.2.2). Catalysed by dihydropyrimidinase: Hoch_2182.
3. 3-Ureidopropionate <=> beta-Alanine. 3-Ureidopropionate + H2O <=> beta-Alanine + CO2 + Ammonia (R00905, EC 3.5.1.6). Catalysed by beta-ureidopropionase: Hoch_3413; beta-ureidopropionase / N-carbamoyl-L-amino-acid hydrolase: Hoch_6670.
4. New starting compound: Thymine <=> (R)-5,6-Dihydrothymine. Reaction R01415 or R11026. No gene is listed for this step.
5. (R)-5,6-Dihydrothymine <=> (R)-3-Ureidoisobutyrate. (R)-5,6-Dihydrothymine + H2O <=> (R)-3-Ureidoisobutyrate (R03055, EC 3.5.2.2). Catalysed by dihydropyrimidinase: Hoch_2182.
6. (R)-3-Ureidoisobutyrate <=> (R)-3-Amino-2-methylpropanoate. (R)-3-Ureidoisobutyrate + H2O <=> (R)-3-Amino-2-methylpropanoate + CO2 + Ammonia (R04666, EC 3.5.1.6). Catalysed by beta-ureidopropionase: Hoch_3413; beta-ureidopropionase / N-carbamoyl-L-amino-acid hydrolase: Hoch_6670.

Ectoine biosynthesis, aspartate => ectoine (module M00033, partly present):
1. L-Aspartate <=> 4-Phospho-L-aspartate. Reaction R00480 (Hoch_1786, Hoch_4360, Hoch_4947, Hoch_6167, Hoch_6475), as in step 1 of module M00016.
2. 4-Phospho-L-aspartate <=> L-Aspartate 4-semialdehyde. Reaction R02291 (Hoch_2542, Hoch_4359, Hoch_6171), as in step 2 of module M00016.
3. L-Aspartate 4-semialdehyde <=> L-2,4-Diaminobutanoate. L-Glutamate + L-Aspartate 4-semialdehyde <=> 2-Oxoglutarate + L-2,4-Diaminobutanoate (R06977, EC 2.6.1.76). Catalysed by diaminobutyrate-2-oxoglutarate transaminase: Hoch_4363, Hoch_6164.
4. L-2,4-Diaminobutanoate <=> N(gamma)-Acetyldiaminobutyrate. Reaction R06978. No gene is listed for this step.
5. N(gamma)-Acetyldiaminobutyrate <=> Ectoine. N(gamma)-Acetyldiaminobutyrate <=> H2O + Ectoine (R06979, EC 4.2.1.108). Catalysed by L-ectoine synthase: Hoch_2621.

Pyrimidine degradation, uracil => 3-hydroxypropanoate (module M00939, partly present):
1. Uracil <=> (Z)-3-Ureidoacrylate peracid. Uracil + Reduced FMN + Oxygen <=> (Z)-3-Ureidoacrylate peracid + FMN (R09936, EC 1.14.99.46). Catalysed by pyrimidine oxygenase: Hoch_3938.
2. (Z)-3-Ureidoacrylate peracid <=> (Z)-3-Peroxyaminoacrylate. (Z)-3-Ureidoacrylate peracid + H2O <=> (Z)-3-Peroxyaminoacrylate + Carbamate (R09947, EC 3.5.1.110). Catalysed by ureidoacrylate peracid hydrolase: Hoch_3936.
3. (Z)-3-Peroxyaminoacrylate <=> Aminoacrylate (R09982). Catalysed by aminoacrylate peracid reductase: Hoch_3937.
4. Aminoacrylate <=> 3-Oxopropanoate. Reaction R09983. No gene is listed for this step.
5. 3-Oxopropanoate <=> 3-Hydroxypropanoate. 3-Hydroxypropanoate + NADP+ <=> 3-Oxopropanoate + NADPH + H+ (R09289, EC 1.1.1.-). Catalysed by 3-hydroxypropanoate dehydrogenase: Hoch_2357.

C1-unit interconversion, prokaryotes (module M00140, partly present):
1. Tetrahydrofolate <=> 5,10-Methylenetetrahydrofolate. Reaction R00945 (Hoch_3769), as in step 6 of module M00532.
2. 5,10-Methylenetetrahydrofolate <=> 5,10-Methenyltetrahydrofolate. 5,10-Methylenetetrahydrofolate + NADP+ <=> 5,10-Methenyltetrahydrofolate + NADPH (R01220, EC 1.5.1.5). Catalysed by methylenetetrahydrofolate dehydrogenase (NADP+) / methenyltetrahydrofolate cyclohydrolase: Hoch_3221.
3. 5,10-Methenyltetrahydrofolate <=> 10-Formyltetrahydrofolate. 5,10-Methenyltetrahydrofolate + H2O <=> 10-Formyltetrahydrofolate + H+ (R01655, EC 3.5.4.9). Catalysed by methylenetetrahydrofolate dehydrogenase (NADP+) / methenyltetrahydrofolate cyclohydrolase: Hoch_3221.
4. 10-Formyltetrahydrofolate <=> Tetrahydrofolate. Reaction R00943. No gene is listed for this step.
